Peptidoglycan biosynthesis in an organism or community that the file does not name
Subsystem of 166488Maize_C4GEM_vs1.0 (rtsantos3/RiceMM), a genome-scale metabolic model of an organism or community that the file does not name. It holds 3 reactions.
The model file names no subsystems; reactions are grouped by the subsystem or pathway that their identifiers have in BiGG, VMH, KEGG or MetaCyc, so a group may be only a fragment of its pathway.

reaction | equation | compartment | EC | gene rule | PMID
glycosyl transferase family 28 protein | Undecaprenyl-diphospho-N-acetylmuramoyl-L-alanyl-D-glutamyl-meso-2,6-diaminopimeloyl-D-alanyl-D-alanine + UDP-N-acetyl-D-glucosamine -> Undecaprenyl-diphospho-N-acetylmuramoyl-(N-acetylglucosamine)-L-alanyl-D-glutamyl-meso-2,6-diaminopimeloyl-D-alanyl-D-alanine + UDP | cytosol  | - | - | -
glycosyl transferase family 28 protein | MurAc(oyl-L-Ala-D-gamma-Glu-L-Lys-D-Ala-D-Ala)-diphospho-undecaprenol + UDP-N-acetyl-D-glucosamine <-> Undecaprenyl-diphospho-N-acetylmuramoyl-(N-acetylglucosamine)-L-alanyl-gamma-D-glutamyl-L-lysyl-D-alanyl-D-alanine + UDP | cytosol  | - | - | -
glutamine synthetase, putative | ATP_c + Undecaprenyl-diphospho-N-acetylmuramoyl-(N-acetylglucosamine)-L-alanyl-gamma-D-glutamyl-L-lysyl-D-alanyl-D-alanine + NH3_c -> ADP_c + Orthophosphate_c + Undecaprenyl-diphospho-N-acetylmuramoyl-(N-acetylglucosamine)-L-alanyl-D-isoglutaminyl-L-lysyl-D-alanyl-D-alanine | cytosol  | - | - | -